Deoxyribose and Deoxynucleoside Catabolism in Thermotoga maritima MSB8
Subsystem of Thermotoga maritima MSB8 SEED model (ModelSEED/ProjectNotebooks), a genome-scale metabolic model of Thermotoga maritima MSB8. It holds 6 reactions and 5 genes.

1. Deoxyadenosine:orthophosphate ribosyltransferase, EC 2.4.2.1
   Phosphate + H+ + Deoxyadenosine <=> Adenine + deoxyribose-1-phosphate  (cytosol)
   Genes: (peg.1580) or (peg.1719)

2. 2-Deoxy-D-ribose 1-phosphate 1,5-phosphomutase, EC 5.4.2.7
   deoxyribose-1-phosphate <=> deoxyribose-5-phosphate  (cytosol)
   Genes: peg.166

3. 2-Deoxy-D-ribose-5-phosphate acetaldehyde-lyase, EC 4.1.2.4
   deoxyribose-5-phosphate <=> Acetaldehyde + Glyceraldehyde3-phosphate  (cytosol)
   Genes: peg.1543

4. Deoxyribokinase, EC 2.7.1.15
   ADP + deoxyribose-5-phosphate <=> ATP + Thyminose  (cytosol)
   Genes: peg.952

5. Deoxyguanosine:orthophosphate ribosyltransferase, EC 2.4.2.1
   Phosphate + H+ + Deoxyguanosine <=> Guanine + deoxyribose-1-phosphate  (cytosol)
   Genes: (peg.1580) or (peg.1719)

6. D-Ribose 1,5-phosphomutase, EC 5.4.2.2
   Ribose 1-phosphate <=> ribose-5-phosphate  (cytosol)
   Genes: peg.166

Genes: peg.1580, peg.1719, peg.166, peg.1543, peg.952